One subsystem of Path2Models BMID000000142582, a genome-scale metabolic model of Bartonella quintana RM-11: 50 reactions and 42 genes.
The model assigns no subsystems; reactions are grouped by the KEGG pathway of their KEGG reaction, so a group may be only a fragment of its pathway. Arrows are two-way because the pipeline did not curate directions.

1. ATP:pyruvate 2-O-phosphotransferase, EC 2.7.1.40
   pyruvate + ATP <-> H(+) + ADP + phosphoenolpyruvate  (intracellular)
   Genes: RM11_1107 or RM11_0452

2. GTP:pyruvate 2-O-phosphotransferase, EC 2.7.1.40
   H(+) + pyruvate + GTP <-> H(+) + GDP(2-) + phosphoenolpyruvate  (intracellular)
   Genes: RM11_1107 or RM11_0452

3. 2'-Deoxyguanosine 5'-diphosphate:oxidized-thioredoxin 2'-oxidoreductase, EC 1.17.4.1
   thioredoxin + GDP(2-) <-> thioredoxin disulfide + H2O + dGDP  (intracellular)
   Genes: RM11_0171 or RM11_0172

4. ATP:dGMP phosphotransferase, EC 2.7.4.12, 2.7.4.8
   dGDP + ADP <-> ATP + dGMP(2-)  (intracellular)
   Genes: RM11_0441

5. 2'-Deoxyguanosine 5'-triphosphate diphosphohydrolase, EC 3.5.4.25, 3.6.1.-, 3.6.1.19, 3.6.1.23, 3.6.1.55, 3.6.1.56
   H2O + dGTP(3-) <-> H(+) + diphosphate(3-) + dGMP(2-)  (intracellular)
   Genes: RM11_0046

6. 5-phosphoribosylamine:diphosphate phospho-alpha-D-ribosyltransferase (glutamate-amidating), EC 2.4.2.14
   H2O + L-glutamine zwitterion + 5-phosphoribosyl diphosphate <-> diphosphate(3-) + 5-phosphonato-D-ribosylaminium(1-) + L-glutamate  (intracellular)
   Genes: RM11_0426

7. Xanthosine-5'-phosphate:L-glutamine amido-ligase (AMP-forming), EC 6.3.4.1, 6.3.5.2
   H2O + 5'-xanthylate(2-) + ATP + L-glutamine zwitterion <-> 2 H(+) + diphosphate(3-) + GMP(3-) + AMP + L-glutamate  (intracellular)
   Genes: RM11_0161 or RM11_1193

8. 5'-Phosphoribosylformylglycinamide:L-glutamine amido-ligase (ADP-forming), EC 6.3.5.3
   H2O + ATP + L-glutamine zwitterion + N(2)-formyl-N(1)-(5-phospho-D-ribosyl)glycinamide(2-) <-> H(+) + 2-(Formamido)-N1-(5-prime-phosphoribosyl)acetamidine + ADP + L-glutamate + phosphate  (intracellular)
   Genes: RM11_0709 or RM11_0710 or RM11_0711

9. 2-(Formamido)-N1-(5-phosphoribosyl)acetamidine cyclo-ligase (ADP-forming), EC 6.3.3.1
   H(+) + ATP + 2-(Formamido)-N1-(5-prime-phosphoribosyl)acetamidine <-> H(+) + 5-amino-1-(5-phosphonato-D-ribosyl)imidazol-3-ium + ADP + phosphate  (intracellular)
   Genes: RM11_0699

10. 5-amino-1-(5-phospho-D-ribosyl)imidazole:carbon-dioxide ligase (ADP-forming), EC 6.3.4.18
   2 H(+) + 5-carboxylatoamino-1-(5-O-phosphonato-D-ribosyl)imidazole(3-) + ADP + phosphate <-> ATP + 5-amino-1-(5-phosphonato-D-ribosyl)imidazol-3-ium + bicarbonate  (intracellular)
   Genes: RM11_1045

11. Xanthosine-5'-phosphate:ammonia ligase (AMP-forming), EC 6.3.4.1, 6.3.5.2
   2 H(+) + diphosphate(3-) + GMP(3-) + AMP <-> NH4(+) + 5'-xanthylate(2-) + ATP  (intracellular)
   Genes: RM11_0161 or RM11_1193

12. IMP:NAD+ oxidoreductase, EC 1.1.1.205
   H(+) + NADH(2-) + 5'-xanthylate(2-) <-> IMP(2-) + H2O + NAD(+)  (intracellular)
   Genes: RM11_0159

13. IMP:L-aspartate ligase (GDP-forming), EC 6.3.4.4
   H(+) + IMP(2-) + L-aspartate(1-) + GTP <-> 2 H(+) + GDP(2-) + N(6)-(1,2-dicarboxylatoethyl)-AMP(4-) + phosphate  (intracellular)
   Genes: RM11_0259

14. N6-(1,2-dicarboxyethyl)AMP AMP-lyase (fumarate-forming), EC 4.3.2.2
   AMP + fumarate(2-) <-> N(6)-(1,2-dicarboxylatoethyl)-AMP(4-)  (intracellular)
   Genes: RM11_0706

15. ATP:GMP phosphotransferase, EC 2.7.4.8
   H(+) + GMP(3-) + ATP <-> GDP(2-) + ADP  (intracellular)
   Genes: RM11_0441

16. polyribonucleotide:phosphate guanylyltransferase, EC 2.7.7.8
   A 3'-phosphopolynucleotide + phosphate <-> GDP(2-) + A 3'-phosphopolynucleotide  (intracellular)
   Genes: RM11_0187

17. polyribonucleotide:phosphate adenylyltransferase, EC 2.7.7.8
   A 3'-phosphopolynucleotide + phosphate <-> A 3'-phosphopolynucleotide + ADP  (intracellular)
   Genes: RM11_0187

18. ATP:polynucleotide adenylyltransferase, EC 2.7.7.19, 2.7.7.48, 2.7.7.6
   ATP + A 3'-phosphopolynucleotide <-> diphosphate(3-) + A 3'-phosphopolynucleotide  (intracellular)
   Genes: RM11_0405 or RM11_0674 or RM11_0675 or RM11_0761

19. GTP:RNA guanylyltransferase (DNA-directed), EC 2.7.7.48, 2.7.7.6
   A 3'-phosphopolynucleotide + GTP <-> diphosphate(3-) + A 3'-phosphopolynucleotide  (intracellular)
   Genes: RM11_0405 or RM11_0674 or RM11_0675 or RM11_0761

20. Deoxyadenosine 5'-triphosphate:DNA deoxynucleotidyltransferase (DNA-directed), EC 2.7.7.7
   diphosphate(3-) + DNA <-> dATP + DNA  (intracellular)
   Genes: RM11_0005 or RM11_0006 or RM11_0105 or RM11_0209 or RM11_0448 or RM11_0582 or RM11_0722 or RM11_1209

21. ATP:dADP phosphotransferase, EC 2.7.4.6
   ATP + dADP <-> dATP + ADP  (intracellular)
   Genes: RM11_0452 or RM11_1107

22. dATP:pyruvate 2-O-phosphotransferase, EC 2.7.1.40
   pyruvate + dATP <-> H(+) + dADP + phosphoenolpyruvate  (intracellular)
   Genes: RM11_1107 or RM11_0452

23. 2'-Deoxyadenosine 5'-diphosphate:oxidized-thioredoxin 2'-oxidoreductase, EC 1.17.4.1
   thioredoxin + ADP <-> thioredoxin disulfide + H2O + dADP  (intracellular)
   Genes: RM11_0171 or RM11_0172

24. ATP:dAMP phosphotransferase, EC 2.7.4.11, 2.7.4.3
   dADP + ADP <-> ATP + dAMP  (intracellular)
   Genes: RM11_0764

25. dGTP:pyruvate 2-O-phosphotransferase, EC 2.7.1.40
   pyruvate + dGTP(3-) <-> H(+) + dGDP + phosphoenolpyruvate  (intracellular)
   Genes: RM11_1107 or RM11_0452

26. ATP:dGDP phosphotransferase, EC 2.7.4.6
   H(+) + ATP + dGDP <-> dGTP(3-) + ADP  (intracellular)
   Genes: RM11_0452 or RM11_1107

27. Deoxyguanosine 5'-triphosphate:DNA deoxynucleotidyltransferase (DNA-directed), EC 2.7.7.7
   diphosphate(3-) + DNA <-> dGTP(3-) + DNA  (intracellular)
   Genes: RM11_0005 or RM11_0006 or RM11_0105 or RM11_0209 or RM11_0448 or RM11_0582 or RM11_0722 or RM11_1209

28. dGTP triphosphohydrolase, EC 3.1.5.1
   H2O + dGTP(3-) <-> H(+) + triphosphate(4-) + 2'-deoxyguanosine  (intracellular)
   Genes: RM11_0729

29. Inosine 5'-triphosphate pyrophosphohydrolase, EC 3.6.1.-, 3.6.1.19, 3.6.1.8
   H2O + ITP(3-) <-> H(+) + diphosphate(3-) + IMP(2-)  (intracellular)
   Genes: RM11_0505 or RM11_0046

30. IMP 1,2-hydrolase (decyclizing), EC 2.1.2.3, 3.5.4.10
   IMP(2-) + H2O <-> 5-formamido-1-(5-phospho-D-ribosyl)imidazole-4-carboxamide(2-)  (intracellular)
   Genes: RM11_1183

31. 10-Formyltetrahydrofolate:5'-phosphoribosyl-5-amino-4-imidazolecarboxamide formyltransferase, EC 2.1.2.3
   10-formyltetrahydrofolate(2-) + 5-amino-1-(5-phospho-D-ribosyl)imidazole-4-carboxamide(2-) <-> 5-formamido-1-(5-phospho-D-ribosyl)imidazole-4-carboxamide(2-) + (6S)-5,6,7,8-tetrahydrofolate  (intracellular)
   Genes: RM11_1183 or RM11_0120 or RM11_0700

32. 5-formaminoimidazole-4-carboxamide-1-beta-D-ribofuranosyl 5'-monophosphate synthetase, EC 6.3.4.-
   ATP + 5-amino-1-(5-phospho-D-ribosyl)imidazole-4-carboxamide(2-) + formate <-> 5-formamido-1-(5-phospho-D-ribosyl)imidazole-4-carboxamide(2-) + ADP + phosphate  (intracellular)
   Genes: RM11_1183

33. 10-Formyltetrahydrofolate:5'-phosphoribosylglycinamide formyltransferase, EC 2.1.2.2
   H(+) + N(2)-formyl-N(1)-(5-phospho-D-ribosyl)glycinamide(2-) + (6S)-5,6,7,8-tetrahydrofolate <-> 10-formyltetrahydrofolate(2-) + N(1)-(5-phospho-D-ribosyl)glycinamide(1-)  (intracellular)
   Genes: RM11_0700 or RM11_0120 or RM11_1183

34. 5-Phospho-D-ribosylamine:glycine ligase (ADP-forming), EC 6.3.4.13
   H(+) + N(1)-(5-phospho-D-ribosyl)glycinamide(1-) + ADP + phosphate <-> glycine + ATP + 5-phosphonato-D-ribosylaminium(1-)  (intracellular)
   Genes: RM11_0332

35. GTP diphosphohydrolase (diphosphate-forming), EC 3.5.4.25, 3.6.1.19, 3.6.1.55, 3.6.1.8, 3.6.1.9
   H2O + GTP <-> H(+) + diphosphate(3-) + GMP(3-)  (intracellular)
   Genes: RM11_0505 or RM11_0046

36. XTP pyrophosphohydrolase, EC 3.6.1.-, 3.6.1.19
   H(+) + diphosphate(3-) + 5'-xanthylate(2-) <-> XTP(3-) + H2O  (intracellular)
   Genes: RM11_0046

37. ATP diphosphohydrolase (diphosphate-forming), EC 3.6.1.8, 6.5.1.1, 6.5.1.3
   H2O + ATP <-> H(+) + diphosphate(3-) + AMP  (intracellular)
   Genes: RM11_0505

38. 2'-Deoxyinosine-5'-triphosphate pyrophosphohydrolase, EC 3.6.1.-, 3.6.1.19
   dITP + H2O <-> H(+) + diphosphate(3-) + dIMP  (intracellular)
   Genes: RM11_0046

39. ATP:GDP phosphotransferase, EC 2.7.4.6, 2.7.4.8
   H(+) + GTP + ADP <-> ATP + GDP(2-)  (intracellular)
   Genes: RM11_0452 or RM11_1107

40. ATP:D-ribose-5-phosphate diphosphotransferase, EC 2.7.6.1
   H(+) + AMP + 5-phosphoribosyl diphosphate <-> ATP + D-ribose 5-phosphate  (intracellular)
   Genes: RM11_0318

41. D-Ribose 1,5-phosphomutase, EC 5.4.2.2, 5.4.2.7
   alpha-D-ribose 1-phosphate(2-) <-> D-ribose 5-phosphate  (intracellular)
   Genes: RM11_1000

42. 1-(5'-Phosphoribosyl)-5-amino-4-(N-succinocarboxamide)-imidazole AMP-lyase, EC 4.3.2.2
   (2S)-2-[5-amino-1-(5-O-phosphonato-beta-D-ribosyl)imidazole-4-carboxamido]succinate <-> 5-amino-1-(5-phospho-D-ribosyl)imidazole-4-carboxamide(2-) + fumarate(2-)  (intracellular)
   Genes: RM11_0706

43. 1-(5-Phosphoribosyl)-5-amino-4-carboxyimidazole:L-aspartate ligase (ADP-forming), EC 6.3.2.6
   H(+) + (2S)-2-[5-amino-1-(5-O-phosphonato-beta-D-ribosyl)imidazole-4-carboxamido]succinate + ADP + phosphate <-> ATP + L-aspartate(1-) + 5-amino-1-(5-phosphonato-D-ribosyl)imidazole-4-carboxylate  (intracellular)
   Genes: RM11_0708

44. 5-carboxyamino-1-(5-phospho-D-ribosyl)imidazole carboxymutase, EC 5.4.99.18
   5-amino-1-(5-phosphonato-D-ribosyl)imidazole-4-carboxylate <-> 5-carboxylatoamino-1-(5-O-phosphonato-D-ribosyl)imidazole(3-)  (intracellular)
   Genes: RM11_1044

45. ATP:ADP phosphatransferase, EC 2.4.2.12, 2.7.4.6, 3.6.4.10
   ATP + ADP <-> ATP + ADP  (intracellular)
   Genes: RM11_0452 or RM11_1107

46. ATP:AMP phosphotransferase, EC 2.7.4.3
   AMP + ATP <-> 2 ADP  (intracellular)
   Genes: RM11_0764

47. ATP:IDP phosphotransferase, EC 2.7.4.6
   H(+) + ATP + IDP <-> ITP(3-) + ADP  (intracellular)
   Genes: RM11_0452

48. guanosine 3'-diphosphate 5'-triphosphate 5'-phosphohydrolase, EC 3.6.1.11, 3.6.1.40
   2 H(+) + guanosine 3',5'-bis(diphosphate) + phosphate <-> H(+) + guanosine 3'-diphosphate 5'-triphosphate + H2O  (intracellular)
   Genes: RM11_0718

49. ATP phosphohydrolase, EC 3.6.3.6
   H2O + ATP <-> H(+) + ADP + phosphate  (intracellular)
   Genes: RM11_0505

50. ATP:dIDP phosphotransferase, EC 2.7.4.6
   dIDP + ATP <-> dITP + ADP  (intracellular)
   Genes: RM11_0452

Genes: RM11_1107, RM11_0452, RM11_0318, RM11_1000, RM11_0171, RM11_0172, RM11_0426, RM11_0332, RM11_0700, RM11_0120, RM11_1183, RM11_0699, RM11_0706, RM11_0708, RM11_0187, RM11_0405, RM11_0674, RM11_0675, RM11_0761, RM11_0005, RM11_0006, RM11_0105, RM11_0209, RM11_0448, RM11_0582, RM11_0722, RM11_1209, RM11_0764, RM11_0259, RM11_0159, RM11_0161, RM11_1193, RM11_0441, RM11_0718, RM11_0709, RM11_0710, RM11_0711, RM11_0505, RM11_0046, RM11_0729, RM11_1045, RM11_1044

Subsystem: Purine metabolism